One subsystem of AGORA2 Streptococcus pneumoniae EU NP02, a genome-scale metabolic model of Streptococcus pneumoniae EU NP02, version 2.01: 5 reactions and 5 genes.

1. Hydroxymethylglutaryl CoA synthase, EC 2.3.3.10
   CoA + H+ + Hydroxymethylglutaryl-CoA <=> Acetoacetyl-CoA + Acetyl-CoA + H2O  (cytosol)
   Genes: CN67_RS07410
   MetaNetX MNXR100660

2. Mevalonate Kinase (ATP) Cytosol
   ATP + (R)-mevalonate => (R)-5-phosphonatomevalonate(3-) + ADP + H+  (cytosol)
   Genes: CN67_RS05015
   MetaNetX MNXR3507

3. Phosphomevalonate Kinase, Cytosol
   (R)-5-phosphonatomevalonate(3-) + ATP => (R)-5-Diphosphomevalonate + ADP  (cytosol)
   Genes: CN67_RS05025
   MetaNetX MNXR69766

4. Diphosphomevalonate Decarboxylase, Cytosol
   (R)-5-Diphosphomevalonate + ATP => ADP + CO2 + Isopentenyl diphosphate + phosphate  (cytosol)
   Genes: CN67_RS05020
   MetaNetX MNXR68753

5. Isopentenyl-Diphosphate D-Isomerase, EC 5.3.3.2
   Isopentenyl diphosphate <=> Dimethylallyl diphosphate  (cytosol)
   Genes: CN67_RS05030
   Rhea 23287; KEGG R01123; MetaNetX MNXR100796

Subsystem: Squalene and cholesterol synthesis